Pyruvate metabolism in an organism or community that the file does not name
Subsystem of SRR9222363.asm1 (Gibbons-Lab/2021_microbiome_course_data), a genome-scale metabolic model of an organism or community that the file does not name. It holds 20 reactions and 25 genes.
The model file names no subsystems; reactions are grouped by the subsystem or pathway that their identifiers have in BiGG, VMH, KEGG or MetaCyc, so a group may be only a fragment of its pathway.

reaction | equation | compartment | EC | gene rule | PMID
AADb | Acetate + ATP <-> Acetyl-adenylate + Diphosphate | cytosol | - | k141_86_127 | -
AADa | Acetyl-adenylate + Coenzyme A <-> Acetyl-CoA + AMP | cytosol | - | k141_86_127 | -
ACALD: Acetaldehyde dehydrogenase (acetylating) | Acetaldehyde + Coenzyme A + Nicotinamide adenine dinucleotide <-> Acetyl-CoA + H+ + Nicotinamide adenine dinucleotide - reduced | cytosol | 1.2.1.10 | k141_144_241 | -
PTAr: Phosphotransacetylase | Acetyl-CoA + Phosphate <-> Acetyl phosphate + Coenzyme A | cytosol | 2.3.1.8 | k141_139_85 or k141_84_138 | -
ACKr: Acetate kinase | Acetate + ATP <-> Acetyl phosphate + ADP | cytosol | 2.7.2.1, 2.7.2.15 | k141_139_86 or k141_86_35 | -
SUCOAACTr: Succinyl-CoA:acetate CoA transferase | Acetate + Succinyl-CoA <-> Acetyl-CoA + Succinate | cytosol | 2.8.3.18 | k141_80_310 | -
ACLS_d: 2-alpha-Hydroxyethylthiamine diphosphate lipoamide | Hydroxy ethyl Thiamin diphosphate + Lipoamide <-> S-Acetyldihydrolipoamide + Thiamine diphosphate | cytosol | - | k141_144_230 | -
ACS: Acetyl-CoA synthetase | Acetate + ATP + Coenzyme A -> Acetyl-CoA + AMP + Diphosphate | cytosol | 6.2.1.1 | k141_86_127 | -
ALCD22_L: Alcohol dehydrogenase (L-lactaldehyde) | L-Lactaldehyde + Nicotinamide adenine dinucleotide <-> H+ + Methylglyoxal + Nicotinamide adenine dinucleotide - reduced | cytosol | 1.1.1.21, 1.1.1.6, 1.1.1.78 | k141_173_9 or k141_49_52 | -
MLG | Reduced glutathione + H+ + Methylglyoxal -> S-lactoyl-glutathione | cytosol | - | k141_86_33 | -
SLGH | H2O + S-lactoyl-glutathione -> Reduced glutathione + 2 H+ + D-Lactate | cytosol | - | k141_173_62 | -
LDH_D: D-lactate dehydrogenase | D-Lactate + Nicotinamide adenine dinucleotide <-> H+ + Nicotinamide adenine dinucleotide - reduced + Pyruvate | cytosol | 1.1.1.28 | k141_144_142 | -
PFL: Pyruvate formate lyase | Coenzyme A + Pyruvate -> Acetyl-CoA + Formate | cytosol | 2.3.1.54 | k141_54_14 or k141_84_159 or (k141_54_14 and k141_54_15) or (k141_84_159 and k141_84_160) | -
PFOR: Pyruvate flavodoxin oxidoreductase | Coenzyme A + Flavodoxin (oxidized) - obsolete + H+ + Pyruvate -> Acetyl-CoA + CO2 + Flavodoxin (reduced) - obsolete | cytosol | 1.2.7.-, 1.2.7.1 | k141_84_102 or (k141_144_229 and k141_84_102) | -
ALR3: Aldose reductase (acetol) | Acetol cytosol + H+ + Nicotinamide adenine dinucleotide phosphate - reduced -> (S)-Propane-1,2-diol + Nicotinamide adenine dinucleotide phosphate | cytosol | - | k141_84_36 | -
NAabcO: Sodium transport out via ABC system | ATP [cytosol] + H2O [cytosol] + Sodium [cytosol] -> ADP [cytosol] + H+ [cytosol] + Sodium [extracellular space] + Phosphate [cytosol] | several | 3.6.3.15, 3.6.3.7 | k141_101_5 or (k141_84_3 and k141_84_4) | -
OAADC: Oxaloacetate decarboxylase | H+ + Oxaloacetate -> CO2 + Pyruvate | cytosol | 1.1.1.38, 1.1.1.40, 4.1.1.3 | k141_84_138 or (k141_144_2 and k141_81_40) | -
OAADCS: Oxaloacetate decarboxylase sodium pump | H+ [cytosol] + 2 Sodium [cytosol] + Oxaloacetate [cytosol] -> CO2 [cytosol] + 2 Sodium [periplasm] + Pyruvate [cytosol] | several | - | k141_144_2 and k141_81_40 | -
ALCD2ir: Alcohol dehydrogenase  reverse rxn  acetaldehyde   ethanol | Acetaldehyde + H+ + Nicotinamide adenine dinucleotide - reduced <-> Ethanol + Nicotinamide adenine dinucleotide | cytosol | 1.1.1.1, 1.1.1.71 | k141_173_9 | -
ALCD2x: Alcohol dehydrogenase (ethanol) | Ethanol + Nicotinamide adenine dinucleotide <-> Acetaldehyde + H+ + Nicotinamide adenine dinucleotide - reduced | cytosol | 1.1.1.1, 1.1.1.71 | k141_144_241 or k141_173_9 | -